One subsystem of MEintmetabat2297Balanced (celawson87/reverseEcology), a genome-scale metabolic model of an organism or community that the file does not name: 4 reactions and 7 genes.

reaction | equation | compartment | EC | gene rule | PMID
Phosphoenolpyruvate:D-erythrose-4-phosphate | H2O + Phosphoenolpyruvate + D-Erythrose4-phosphate => H+ + Phosphate + DAHP | cytoplasm | 2.5.1.54, 4.1.2.15 | unknown genes and kb|g.236106.CDS.311 | -
2-Dehydro-3-deoxy-D-arabino-heptonate 7-phosphate phosphate-lyase | DAHP => H+ + Phosphate + 5-Dehydroquinate | cytoplasm | 4.2.3.4, 4.6.1.3 | kb|g.236106.CDS.1161 or kb|g.236106.CDS.37 | -
Phosphoenolpyruvate:3-phosphoshikimate | Phosphoenolpyruvate + 3-phosphoshikimate <=> H+ + Phosphate + 5-O--1-Carboxyvinyl-3-phosphoshikimate | cytoplasm | 2.5.1.19 | kb|g.236106.CDS.695 or kb|g.236106.CDS.1245 | -
Shikimate:NADP+ 5-oxidoreductase | NADP + Shikimate <=> H+ + NADPH + 3-Dehydroshikimate | cytoplasm | 1.1.1.25, 1.1.1.282 | kb|g.236106.CDS.1164 or kb|g.236106.CDS.40 | -

Subsystem: Common Pathway For Synthesis of Aromatic Compounds (DAHP synthase to chorismate)|Chorismate Synthesis